A KEGG organism pathway
Organism: Acinetobacter baumannii D1279779 (Prokaryotes > Bacteria > other Gammaproteobacteria > Acinetobacter)
Genes are placed on KEGG's reference pathway by orthology. The organism may not use every step.

## Reaction sequence 1
1) Anthranilate => Catechol. Anthranilate + Oxygen + NADH + H+ <=> Catechol + Ammonia + CO2 + NAD+ (R00823, EC 1.14.12.1). Catalysed by anthranilate 1,2-dioxygenase (deaminating, decarboxylating) large subunit: antA (ABD1_17410); anthranilate 1,2-dioxygenase (deaminating, decarboxylating) small subunit: antB (ABD1_17400); anthranilate 1,2-dioxygenase reductase component: antC (ABD1_17390). Alternatively: Anthranilate + Oxygen + NADPH + H+ <=> Catechol + Ammonia + CO2 + NADP+ (R00825, EC 1.14.12.1). Catalysed by anthranilate 1,2-dioxygenase (deaminating, decarboxylating) large subunit: antA; anthranilate 1,2-dioxygenase (deaminating, decarboxylating) small subunit: antB; anthranilate 1,2-dioxygenase reductase component: antC.

## Further reactions
  Crotonoyl-CoA => (S)-3-Hydroxybutanoyl-CoA. (S)-3-Hydroxybutanoyl-CoA <=> Crotonoyl-CoA + H2O (R03026, EC 4.2.1.17). Catalysed by enoyl-CoA hydratase: ABD1_01070, paaF (ABD1_13500).
  Thiobenzamide => Thiobenzamide S-oxide. Thiobenzamide + Oxygen + NADPH + H+ <=> Thiobenzamide S-oxide + NADP+ + H2O (R07836, EC 1.14.13.-). Catalysed by monooxygenase: ABD1_29390.
  Thiobenzamide S-oxide => Thiobenzamide S,S-dioxide. Thiobenzamide S-oxide + NADPH + H+ + Oxygen <=> Thiobenzamide S,S-dioxide + NADP+ + H2O (R07837, EC 1.14.13.-). Catalysed by monooxygenase: ABD1_29390.
  Benzamide => Benzoate. Benzamide + H2O <=> Benzoate + Ammonia (R05590, EC 3.5.1.4). Catalysed by amidase: ABD1_18870.

The pathway described above: Aminobenzoate degradation - Acinetobacter baumannii D1279779
KEGG pathway abad00627
Class: Metabolism > Xenobiotics biodegradation and metabolism

## Modules complete in this genome
  Anthranilate degradation, anthranilate => catechol (M00637)
